# Cardiolipin Biosynthesis CL(18:1(11Z)/18:3(9Z,12Z,15Z)/20:0/20:0) (SMP0099638, PW100661)

Organism: Drosophila melanogaster
Category: Metabolic

## Reactions
1. NADH + Dihydroxyacetone phosphate + Hydrogen Ion => NAD + Glycerol 3-phosphate; enzyme: Glycerol-3-phosphate dehydrogenase [NAD(+)], cytoplasmic (Gpdh)
2. Glycerol 3-phosphate + cis-Vaccenoyl-CoA => Coenzyme A + LPA(18:1(11Z)/0:0); enzyme: BcDNA.GH07066 (mino)
3. alpha-Linolenoyl-CoA + LPA(18:1(11Z)/0:0) => Coenzyme A + PA(18:1(11Z)/18:3(9Z,12Z,15Z)); enzyme: 1-acyl-sn-glycerol-3-phosphate acyltransferase (Agpat1)
4. Transport: PA(18:1(11Z)/18:3(9Z,12Z,15Z)) [Mitochondrial Outer Membrane] => PA(18:1(11Z)/18:3(9Z,12Z,15Z)) [Mitochondrial Inner Membrane]
5. Cytidine triphosphate + PA(18:1(11Z)/18:3(9Z,12Z,15Z)) => CDP-DG(18:1(11Z)/18:3(9Z,12Z,15Z)) + Pyrophosphate; enzyme: Phosphatidate cytidylyltransferase (CdsA-RA); EC 2.7.7.41
6. CDP-DG(18:1(11Z)/18:3(9Z,12Z,15Z)) + Glycerol 3-phosphate => Cytidine monophosphate + PGP(18:1(11Z)/18:3(9Z,12Z,15Z)); enzyme: CDP-diacylglycerol--glycerol-3-phosphate 3-phosphatidyltransferase (PL D); EC 2.7.8.5
7. Water + PGP(18:1(11Z)/18:3(9Z,12Z,15Z)) => PG(18:1(11Z)/18:3(9Z,12Z,15Z)) + Phosphate; enzyme: Phosphatidylglycerophosphatase and protein-tyrosine phosphatase 1 (PTPMT1)
8. CDP-DG(20:0/20:0) + PG(18:1(11Z)/18:3(9Z,12Z,15Z)) => Cytidine monophosphate + CL(18:1(11Z)/18:3(9Z,12Z,15Z)/20:0/20:0); enzyme: Probable cardiolipin synthase (CMP-forming) (CLS)

## Linked pathways
Glycolysis via Dihydroxyacetone phosphate

## Proteins
Phosphatidate cytidylyltransferase (CdsA-RA, B6IDT4); BcDNA.GH07066 (mino, Q9Y137); 1-acyl-sn-glycerol-3-phosphate acyltransferase (Agpat1, Q9VYJ4); Glycerol-3-phosphate dehydrogenase [NAD(+)], cytoplasmic (Gpdh, Q9VML0); CDP-diacylglycerol--glycerol-3-phosphate 3-phosphatidyltransferase (PL D, Q9VE36); Phosphatidylglycerophosphatase and protein-tyrosine phosphatase 1 (PTPMT1, Q9VCI6); Probable cardiolipin synthase (CMP-forming) (CLS, Q9VBN4)

## Metabolites
CDP-DG(18:1(11Z)/18:3(9Z,12Z,15Z)); CDP-DG(20:0/20:0); CL(18:1(11Z)/18:3(9Z,12Z,15Z)/20:0/20:0); Coenzyme A; Cytidine monophosphate; Cytidine triphosphate; Dihydroxyacetone phosphate; Glycerol 3-phosphate; Hydrogen Ion; LPA(18:1(11Z)/0:0); NAD; NADH; PA(18:1(11Z)/18:3(9Z,12Z,15Z)); PG(18:1(11Z)/18:3(9Z,12Z,15Z)); PGP(18:1(11Z)/18:3(9Z,12Z,15Z)); Phosphate; Pyrophosphate; Water; alpha-Linolenoyl-CoA; cis-Vaccenoyl-CoA

## Summary
Cardiolipin (CL) is an important component of the inner mitochondrial membrane where it constitutes about 20% of the total lipid composition. It is essential for the optimal function of numerous enzymes that are involved in mitochondrial energy metabolism (Wikipedia). Cardiolipin biosynthesis occurs mainly in the mitochondria, but there also exists an alternative synthesis route for CDP-diacylglycerol that takes place in the endoplasmic reticulum. This second route may supplement this pathway. All membrane-localized enzymes are coloured dark green in the image. First, dihydroxyacetone phosphate (or glycerone phosphate) from glycolysis is used by the cytosolic enzyme glycerol-3-phosphate dehydrogenase [NAD(+)] to synthesize sn-glycerol 3-phosphate. Second, the mitochondrial outer membrane enzyme glycerol-3-phosphate acyltransferase esterifies an acyl-group to the sn-1 position of sn-glycerol 3-phosphate to form 1-acyl-sn-glycerol 3-phosphate (lysophosphatidic acid or LPA). Third, the enzyme 1-acyl-sn-glycerol-3-phosphate acyltransferase converts LPA into phosphatidic acid (PA or 1,2-diacyl-sn-glycerol 3-phosphate) by esterifying an acyl-group to the sn-2 position of the glycerol backbone. PA is then transferred to the inner mitochondrial membrane to continue cardiolipin synthesis. Fourth, magnesium-dependent phosphatidate cytidylyltransferase catalyzes the conversion of PA into CDP-diacylglycerol. Fifth, CDP-diacylglycerol--glycerol-3-phosphate 3-phosphatidyltransferase synthesizes phosphatidylglycerophosphate (PGP). Sixth, phosphatidylglycerophosphatase and protein-tyrosine phosphatase dephosphorylates PGP to form phosphatidylglycerol (PG). Last, cardiolipin synthase catalyzes the synthesis of cardiolipin by transferring a phosphatidyl group from a second CDP-diacylglycerol to PG. It requires a divalent metal cation cofactor.